# Carbapenem biosynthesis - Bacillus sp. 275
KEGG pathway bazs00332
Organism: Bacillus sp. 275 (Prokaryotes > Bacteria > Bacilli > Bacillus)
Genes are placed on KEGG's reference pathway by orthology. The organism may not use every step.
Class: Metabolism > Biosynthesis of other secondary metabolites

Carbapenems are broad-spectrum beta-lactam antibiotics, which are often considered as the antibiotics of last resort. A naturally occurring carbapenem, thienamycin, was first discovered in Streptomyces cattleya. This diagram shows how a simple carbapenem, carbapenem-3-carboxylate, is synthesized from malonyl-CoA and pyrroline-5-carboxylate. For structurally complex carbapenems, such as thienamycin, olivanic acid, epi-thienamycin and carbapenems of the OA-6129 group, uncertainty remains about the mechanism and timing for the inversion of the C-5 carbapenam bridgehead, the desaturation of the C-2/C-3 bond and the attachment of the C-2 and C-6 side chains.

Reactions:
  L-Glutamate => L-Glutamyl 5-phosphate. ATP + L-Glutamate <=> ADP + L-Glutamyl 5-phosphate (R00239, EC 2.7.2.11). Catalysed by glutamate 5-kinase: BZ167_02905, BZ167_19720.
  L-Glutamyl 5-phosphate => L-Glutamate 5-semialdehyde. L-Glutamate 5-semialdehyde + Orthophosphate + NADP+ <=> L-Glutamyl 5-phosphate + NADPH + H+ (R03313, EC 1.2.1.41). Catalysed by glutamate-5-semialdehyde dehydrogenase: BZ167_02900.
